AGORA2 Acinetobacter baumannii AB TG2030: Cholesterol metabolism
Organism: Acinetobacter baumannii AB TG2030
3 reactions and 2 genes.

1. Dimethylallyltranstransferase (DMATT), EC 2.5.1.1
   Dimethylallyl diphosphate + Isopentenyl diphosphate -> Geranyl diphosphate + Diphosphate  (cytosol)
   Genes: B776_RS0110295 and unknown genes

2. Geranyltranstransferase (GRTT), EC 2.5.1.10
   Geranyl diphosphate + Isopentenyl diphosphate -> Farnesyl diphosphate + Diphosphate  (cytosol)
   Genes: unknown gene and B776_RS0110295 and unknown genes

3. Farnesyltranstransferase (Trans, Trans, Cis-Geranylgeranyl Diphosphate-Generating) (FT), EC 2.5.1.-
   Farnesyl diphosphate + Isopentenyl diphosphate -> Diphosphate + trans,trans,cis-Geranylgeranyl diphosphate  (cytosol)
   Genes: B776_RS0108340